One subsystem of Model Exported from COBRA Toolbox (emilpaulitz/PCM), a genome-scale metabolic model of an organism or community that the file does not name: 4 reactions and 2 genes.

- alpha-Ketoglutarate, 2-Oxoglutarate + Phenylalanine + 0.0205236 prot_G00537 => Glutamate + Phenylpyruvate in the chloroplast. L-Phenylalanine:2-oxoglutarate aminotransferase (EC 2.6.1.1, 2.6.1.9), encoded by ATBay_0_2G22120.
- Glutamate + Phenylpyruvate + 0.0205236 prot_G00537 => alpha-Ketoglutarate, 2-Oxoglutarate + Phenylalanine in the chloroplast. L-Phenylalanine:2-oxoglutarate aminotransferase (reversible) (EC 2.6.1.1, 2.6.1.9), encoded by ATBay_0_2G22120.
- alpha-Ketoglutarate, 2-Oxoglutarate + Phenylalanine + 0.0205773 prot_G01087 => Glutamate + Phenylpyruvate in the chloroplast. L-Phenylalanine:2-oxoglutarate aminotransferase (EC 2.6.1.1, 2.6.1.9), encoded by ATBay_0_4G38970.
- Glutamate + Phenylpyruvate + 0.0205773 prot_G01087 => alpha-Ketoglutarate, 2-Oxoglutarate + Phenylalanine in the chloroplast. L-Phenylalanine:2-oxoglutarate aminotransferase (reversible) (EC 2.6.1.1, 2.6.1.9), encoded by ATBay_0_4G38970.

Subsystem: MetaCyc:L-phenylalanine degradation III